One subsystem of Path2Models BMID000000142778, a genome-scale metabolic model of Chlamydia psittaci 84/55: 2 reactions and 3 genes.
The model assigns no subsystems; reactions are grouped by the KEGG pathway of their KEGG reaction, so a group may be only a fragment of its pathway. Arrows are two-way because the pipeline did not curate directions.

1. 2-Oxoadipate:lipoamde 2-oxidoreductase(decarboxylating and acceptor-succinylating), EC 1.2.4.2
   2 H(+) + 2-oxoadipate(2-) + Enzyme N6-(lipoyl)lysine <=> CO(2) + [Dihydrolipoyllysine-residue succinyltransferase] S-glutaryldihydrolipoyllysine  (intracellular)
   Genes: B595_0488

2. Glutaryl-CoA:dihydrolipoamide S-succinyltransferase, EC 2.3.1.61
   dihydrolipoylprotein + glutaryl-CoA(5-) <=> CoA + [Dihydrolipoyllysine-residue succinyltransferase] S-glutaryldihydrolipoyllysine  (intracellular)
   Genes: B595_0252 or B595_0489

Genes: B595_0488, B595_0252, B595_0489

Subsystem: Lysine degradation